Alanine and aspartate metabolism in Methylobacterium mesophilicum SR1.6/6
Subsystem of AGORA 1.03 Methylobacterium mesophilicum SR1.6/6, a genome-scale metabolic model of Methylobacterium mesophilicum SR1.6/6. It holds 11 reactions and 25 genes.

reaction | equation | compartment | EC | gene rule | PMID
ALAR: Alanine Racemase | L-alanine <=> D-alanine | cytosol | 5.1.1.1 | 908290.3.peg.2207 or 908290.3.peg.3242 | -
ALAALA: D-alanine--D-alanine ligase (EC 6.3.2.4) | 2 D-alanine + ATP => ADP + D-Alanyl-D-alanine + H+ + phosphate | cytosol | - | unknown gene | -
DAAD: D-Amino acid dehydrogenase | D-alanine + FAD + H2O => FADH2 + Ammonium + pyruvate | cytosol | 1.4.99.1 | g.32388.CDS.2575 or g.32388.CDS.2249 or g.32388.CDS.4264 | -
L_ALAOPAT: ala-L[c]:3-oxopropanoate aminotransferase | 2-methyl-3-oxopropanoate + L-alanine <=> (S)-3-aminoisobutyric acid + pyruvate | cytosol | - | g.32388.CDS.5229 or g.32388.CDS.4840 | -
NACASPAH: N-Acetyl-L-Aspartate Amidohydrolase | N-acetyl-L-aspartate(2-) + H2O => acetate + L-aspartate(1-) | cytosol | 3.5.1.14, 3.5.1.15 | g.32388.CDS.5441 | -
ARGSS: Argininosuccinate Synthase | L-aspartate(1-) + ATP + L-citrulline => AMP + N(omega)-(L-Arginino)succinate + H+ + Diphosphate | cytosol | 6.3.4.5 | 908290.3.peg.2303 | -
ARGSL: Argininosuccinate Lyase | N(omega)-(L-Arginino)succinate <=> L-argininium(1+) + Fumarate | cytosol | 4.3.2.1 | 908290.3.peg.3099 or 908290.3.peg.3100 | -
ASNS1: Asparagine Synthase (Glutamine-Hydrolysing) | L-aspartate(1-) + ATP + L-glutamine + H2O => AMP + L-asparagine + L-glutamate(1-) + H+ + Diphosphate | cytosol | 6.3.5.4 | 908290.3.peg.530 | -
r0127: L-Asparagine Amidohydrolase / Cyanoamino Acid Metabolism / Nitrogen Metabolism Ec:3.5.1.1 Ec:3.5.1.38 | L-asparagine + H2O => L-aspartate(1-) + Ammonium | cytosol | - | 908290.3.peg.1051 or 908290.3.peg.2990 | -
ASPT: L-aspartase | L-aspartate(1-) => Fumarate + Ammonium | cytosol | 4.3.1.1 | 908290.3.peg.1665 | -
ASPTA: Aspartate Transaminase | 2-Oxoglutarate + L-aspartate(1-) <=> L-glutamate(1-) + Oxaloacetate | cytosol | 2.6.1.1 | 908290.3.peg.1583 or 908290.3.peg.1939 or 908290.3.peg.2249 or 908290.3.peg.2491 or 908290.3.peg.3423 or 908290.3.peg.3823 or 908290.3.peg.4024 or 908290.3.peg.4035 or 908290.3.peg.4289 or 908290.3.peg.4503 | -